Arginine and proline metabolism in an organism or community that the file does not name
Subsystem of Automatically generated model for Zebrafish-Brain-wt - Zebrafish-Brain-wt (SimonLammmm/ad-pd-retinoid), a genome-scale metabolic model of an organism or community that the file does not name. It holds 28 reactions.
The model file names no subsystems; reactions are grouped by the subsystem or pathway that their identifiers have in BiGG, VMH, KEGG or MetaCyc, so a group may be only a fragment of its pathway.

- S-Adenosyl-L-methionine + proton → CO2 + S-Adenosylmethioninamine in the cytoplasm. S-adenosyl-L-methionine carboxy-lyase [(5-deoxy-5-adenosyl)(3-aminopropyl)methylsulfonium-forming] [cytosol] (EC 4.1.1.50), no gene assigned.
- H2O + 2 ATP + L-Glutamine + Bicarbonate → 2 ADP + Phosphate + L-Glutamate + Carbamoyl phosphate in the cytoplasm. hydrogen-carbonate:L-glutamine amido-ligase (ADP-forming, carbamate-phosphorylating) [cytosol] (EC 6.3.5.5), no gene assigned.
- L-Glutamate + 4-Methylthio-2-oxobutanoate → 2-Oxoglutarate + L-Methionine in the cytoplasm. BCAT4, methionine-oxo-acid transaminase [cytosol] (EC 2.6.1.5), no gene assigned.
- 2-Oxoglutarate + Ornithine ⇌ L-Glutamate + L-Glutamate 5-semialdehyde in the mitochondrial matrix. L-Ornithine:2-oxo-acid aminotransferase [mitochondria] (EC 2.6.1.13), no gene assigned.
- N(omega)-(L-Arginino)succinate ⇌ L-Arginine + Fumarate in the cytoplasm. 2-(Nomega-L-arginino)succinate arginine-lyase (fumarate-forming) [cytosol] (EC 4.3.2.1), no gene assigned.
- 3 Nicotinamide adenine dinucleotide phosphate - reduced + 4 O2 + 2 L-Arginine + 3 proton ⇌ 4 H2O + 3 Nicotinamide adenine dinucleotide phosphate + 2 L-Citrulline + 2 Nitric oxide in the cytoplasm. L-Arginine,NADPH:oxygen oxidoreductase (nitric-oxide-forming) [cytosol] (EC 1.14.13.39), no gene assigned.
- Nicotinamide adenine dinucleotide phosphate - reduced + 2 O2 + proton + 2 Nwharg c ⇌ 2 H2O + Nicotinamide adenine dinucleotide phosphate + 2 L-Citrulline + 2 Nitric oxide in the cytoplasm. N-(omega)-Hydroxyarginine,NADPH:oxygen oxidoreductase (nitric-oxide-forming) [endoplasmic reticulum membrane] (EC 1.14.13.39), no gene assigned.
- 3 Nicotinamide adenine dinucleotide phosphate - reduced + 4 O2 + 2 L-Arginine + 3 proton ⇌ 4 H2O + 3 Nicotinamide adenine dinucleotide phosphate + 2 L-Citrulline + 2 Nitric oxide in the cytoplasm. L-Arginine,NADPH:oxygen oxidoreductase (nitric-oxide-forming) [endoplasmic reticulum membrane] (EC 1.14.13.39), no gene assigned.
- Nicotinamide adenine dinucleotide phosphate - reduced + O2 + L-Arginine + proton → H2O + Nicotinamide adenine dinucleotide phosphate + Nwharg c in the cytoplasm. L-Arginine,NADPH:oxygen oxidoreductase (N-(omega)-hydroxyarginine-forming) [cytosol] (EC 1.14.13.39), no gene assigned.
- Nicotinamide adenine dinucleotide phosphate - reduced + 2 O2 + proton + 2 Nwharg c → 2 H2O + Nicotinamide adenine dinucleotide phosphate + 2 L-Citrulline + 2 Nitric oxide in the cytoplasm. N-(omega)-Hydroxyarginine,NADPH:oxygen oxidoreductase (nitric-oxide-forming) [cytosol] (EC 1.14.13.39), no gene assigned.
- Nicotinamide adenine dinucleotide phosphate - reduced + O2 + L-Arginine + proton → H2O + Nicotinamide adenine dinucleotide phosphate + Nwharg c in the cytoplasm. L-Arginine,NADPH:oxygen oxidoreductase (N-(omega)-hydroxyarginine-forming) [endoplasmic reticulum membrane] (EC 1.14.13.39), no gene assigned.
- Phosphate + 5-Methylthioadenosine → Adenine + 5-Methylthio-5-deoxy-D-ribose 1-phosphate in the cytoplasm. S-methyl-5'-thioadenosine:phosphate S-methyl-5-thio-alpha-D-ribosyl-transferase [cytosol] (EC 2.4.2.28), no gene assigned.
- 5-Methylthio-5-deoxy-D-ribose 1-phosphate ⇌ 5-Methylthio-5-deoxy-D-ribulose 1-phosphate in the cytoplasm. 5-Methylthio-5-deoxy-D-ribose-1-phosphate ketol-isomerase [cytosol] (EC 5.3.1.23), no gene assigned.
- 5-Methylthio-5-deoxy-D-ribulose 1-phosphate → H2O + 2,3-Diketo-5-methylthiopentyl-1-phosphate in the cytoplasm. S-Methyl-5-thio-D-ribulose-1-phosphate hydro-lyase [cytosol] (EC 4.2.1.109), no gene assigned.
- H2O + 2,3-Diketo-5-methylthiopentyl-1-phosphate → Phosphate + proton + 1,2-Dihydroxy-5-(methylthio)pent-1-en-3-one in the cytoplasm. 2,3-diketo-5-methylthio-1-phosphopentane degradation reaction [cytosol] (EC 3.1.3.77), no gene assigned.
- O2 + 1,2-Dihydroxy-5-(methylthio)pent-1-en-3-one ⇌ Formate + 4-Methylthio-2-oxobutanoate in the cytoplasm. 1,2-dihydroxy-5-(methylthio)pent-1-en-3-one:oxygen oxidoreductase (formate-forming) [plasma membrane] (EC 1.13.11.54), no gene assigned.
- H2O + Nicotinamide adenine dinucleotide phosphate + 4-Aminobutanal → Nicotinamide adenine dinucleotide phosphate - reduced + H+ + 4-Aminobutanoate in the endoplasmic reticulum lumen. 4-Aminobutyraldehyde:NAD+ oxidoreductase [endoplasmic reticulum] (EC 1.2.1.3), no gene assigned.
- H2O + Nicotinamide adenine dinucleotide + 4-Aminobutanal ⇌ Nicotinamide adenine dinucleotide - reduced + H+ + 4-Aminobutanoate in the endoplasmic reticulum lumen. 4-aminobutanal:NAD+ 1-oxidoreductase; [endoplasmic reticulum] (EC 1.2.1.3), no gene assigned.
- H2O + Nicotinamide adenine dinucleotide phosphate + 4-Aminobutanal → Nicotinamide adenine dinucleotide phosphate - reduced + H+ + 4-Aminobutanoate in the mitochondrial matrix. 4-Aminobutyraldehyde:NAD+ oxidoreductase [mitochondria] (EC 1.2.1.3), no gene assigned.
- H2O + Nicotinamide adenine dinucleotide phosphate + 4-Aminobutanal → Nicotinamide adenine dinucleotide phosphate - reduced + H+ + 4-Aminobutanoate in the peroxisomal matrix. 4-Aminobutyraldehyde:NAD+ oxidoreductase [peroxisome] (EC 1.2.1.3), no gene assigned.
- H2O + Nicotinamide adenine dinucleotide + 4-Aminobutanal ⇌ Nicotinamide adenine dinucleotide - reduced + H+ + 4-Aminobutanoate in the peroxisomal matrix. 4-aminobutanal:NAD+ 1-oxidoreductase; [peroxisome] (EC 1.2.1.3), no gene assigned.
- Nicotinamide adenine dinucleotide + Trans 4 Hydroxy L proline C5H9NO3 → Nicotinamide adenine dinucleotide - reduced + H+ + L 1 Pyrroline 3 hydroxy 5 carboxylate C5H6NO3 in the mitochondrial matrix. trans-4-Hydroxy-L-proline:NAD+ 5-oxidoreductase [mitochondria] (EC 1.5.1.2), no gene assigned.
- Nicotinamide adenine dinucleotide phosphate + Trans 4 Hydroxy L proline C5H9NO3 ⇌ Nicotinamide adenine dinucleotide phosphate - reduced + 2 H+ + L 1 Pyrroline 3 hydroxy 5 carboxylate C5H6NO3 in the mitochondrial matrix. trans-4-Hydroxy-L-proline:NADP+ 5-oxidoreductase [mitochondria] (EC 1.5.1.2), no gene assigned.
- Flavin adenine dinucleotide oxidized + Trans 4 Hydroxy L proline C5H9NO3 → Flavin adenine dinucleotide reduced + L 1 Pyrroline 3 hydroxy 5 carboxylate C5H6NO3 in the mitochondrial matrix. trans-4-Hydroxy-L-proline:(acceptor) oxidoreductase [mitochondria] (EC 1.5.99.8), no gene assigned.
- Nicotinamide adenine dinucleotide + L-Proline → Nicotinamide adenine dinucleotide - reduced + H+ + 1-Pyrroline-5-carboxylate in the mitochondrial matrix. L-Proline:NAD+ 5-oxidoreductase [mitochondria] (EC 1.5.1.2), no gene assigned.
- Nicotinamide adenine dinucleotide phosphate + L-Proline ⇌ Nicotinamide adenine dinucleotide phosphate - reduced + H+ + 1-Pyrroline-5-carboxylate in the mitochondrial matrix. L-Proline:NADP+ 5-oxidoreductase [mitochondria] (EC 1.5.1.2), no gene assigned.
- Nicotinamide adenine dinucleotide - reduced + 2 H+ + 1-Pyrroline-5-carboxylate → Nicotinamide adenine dinucleotide + L-Proline in the mitochondrial matrix. pyrroline-5-carboxylate reductase [mitochondria] (EC 1.5.1.2), no gene assigned.
- Flavin adenine dinucleotide oxidized + L-Proline → Flavin adenine dinucleotide reduced + 1-Pyrroline-5-carboxylate in the mitochondrial matrix. L-proline:(acceptor) oxidoreductase [mitochondria] (EC 1.5.99.8), no gene assigned.